Glutathione metabolism in an organism or community that the file does not name
Subsystem of iPiccel952 (pnnl/p_celeri_GEM), a genome-scale metabolic model of an organism or community that the file does not name. It holds 6 reactions and 4 genes.

- AMP + Oxidized glutathione + HSO3 <-> Adenosine 5'-phosphosulfate + 2 Reduced glutathione in the chloroplast. AMP,sulfite:glutathione-disulfide oxidoreductase (adenosine-5'-phosphosulfate-forming), chloroplast (EC 1.8.4.9), encoded by GENE4068393. Rhea 14141, 14142; KEGG R05717; MetaNetX MNXR100441.
- Oxidized glutathione + Protein dithiol <-> 2 Reduced glutathione + Protein disulfide in the chloroplast. glutathione:protein-disulfide_oxidoreductase (EC 1.8.4.2), no gene assigned. KEGG R03915; MetaNetX MNXR100445.
- AMP + Oxidized glutathione + HSO3 <-> Adenosine 5'-phosphosulfate + 2 Reduced glutathione in the cytosol. AMP,sulfite:glutathione-disulfide oxidoreductase (adenosine-5'-phosphosulfate-forming), cytosol (EC 1.8.4.9), encoded by GENE4068393. Rhea 14141, 14142; KEGG R05717; MetaNetX MNXR100441.
- 2 Reduced glutathione + Hydrogen peroxide -> Oxidized glutathione + 2 H2O in the cytosol. glutathione:hydrogen-peroxide_oxidoreductase (EC 1.11.1.9), encoded by GENE4064411 or GENE4072860 or GENE4064411 or GENE4072860 or GENE4072860 or GENE4063158. Rhea 16833, 16834; KEGG R00274; MetaNetX MNXR100446.
- AMP + Oxidized glutathione + HSO3 <-> Adenosine 5'-phosphosulfate + 2 Reduced glutathione in the mitochondrion. AMP,sulfite:glutathione-disulfide oxidoreductase (adenosine-5'-phosphosulfate-forming), mitochondria (EC 1.8.4.9), encoded by GENE4068393. Rhea 14141, 14142; KEGG R05717; MetaNetX MNXR100441.
- 2 Reduced glutathione + Hydrogen peroxide -> Oxidized glutathione + 2 H2O in the mitochondrion. Glutathione peroxidase mitochondria (EC 1.11.1.9), no gene assigned. Rhea 16833, 16834; KEGG R00274; MetaNetX MNXR100446.